Gut microbiome atlas model msp_0493: Phosphonate and phosphinate metabolism
Organism: [Eubacterium] sp. CAG:603 & sp.  2789STDY5608818 (metagenomic species pangenome msp_0493)
4 reactions.
The model file names no subsystems; reactions are grouped by the subsystem or pathway that their identifiers have in BiGG, VMH, KEGG or MetaCyc, so a group may be only a fragment of its pathway.

1. Phosphoenolpyruvate 2,3-phosphonomutase (rxn00462), EC 5.4.2.9
   Phosphoenolpyruvate → H+ + 3-Phosphonopyruvate  (cytosol)

2. CTP:choline-phosphate cytidylyltransferase (rxn01885), EC 2.7.7.15
   CTP + H+ + 2-Trimethylaminoethylphosphonate ⇌ PPi + CMP-2-trimethylaminoethylphosphonate  (cytosol)

3. (2-Aminoethyl)phosphonate:pyruvate aminotransferase (rxn02900), EC 2.6.1.37
   Pyruvate + Ciliatine ⇌ L-Alanine + Phosphonoacetaldehyde  (cytosol)

4. acetyl-CoA:demethylphosphinothricin N-acetyltransferase (rxn14043), EC 2.3.1.-, 2.3.1.183
   Acetyl-CoA + Demethylphosphinothricin ⇌ CoA + N-Adpt  (cytosol)